One subsystem of AGORA2 Streptococcus agalactiae GB00887, a genome-scale metabolic model of Streptococcus agalactiae GB00887, version 2.01: 24 reactions and 30 genes.

1. homoserine O-trans-acetylase, EC 2.3.1.31
   Acetyl-CoA + L-homoserine <=> O-Acetyl-L-homoserine + CoA  (cytosol)

2. O-Acetyl-L-homoserine acetate-lyase, EC 2.5.1.49
   O-Acetyl-L-homoserine + Reduced thioredoxin + thiosulfate(2-) <=> Acetate + H+ + L-homocysteine + Sulfite + Oxidized thioredoxin  (cytosol)

3. cysteine synthase (Thiosulfate), EC 2.5.1.47
   O-Acetyl-L-serine + Reduced thioredoxin + thiosulfate(2-) <=> Acetate + L-cysteine + H+ + Sulfite + Oxidized thioredoxin  (cytosol)
   Genes: SAG0345_RS119815

4. Cysteine Desulfhydrase, EC 4.4.1.1
   L-cysteine + H2O => Hydrogen sulfide + Ammonium + Pyruvate  (cytosol)
   Genes: WP_000568323.1 or SAG0345_RS119980

5. cysteine synthase, EC 2.5.1.47
   O-Acetyl-L-serine + Hydrogen sulfide => Acetate + L-cysteine + H+  (cytosol)
   Genes: 1154936.3.116_5.peg

6. 3-sulfolactate bisulfite-lyase
   3-Sulfolactate <=> H+ + Pyruvate + Sulfite  (cytosol)
   Genes: SAG0345_RS113190 or gloA [WP_001116199.1]

7. 3-Mercaptopyruvate:Cyanide Sulfurtransferase, EC 2.8.1.2
   3-mercaptopyruvate + Sulfite => Pyruvate + thiosulfate(2-)  (cytosol)
   Genes: WP_000009965.1 or SAG0345_RS112370

8. L-methionine-S-oxide reductase, reversible, EC 1.8.4.13, 1.8.4.14
   L-Methionine Sulfoxide + Reduced thioredoxin <=> H2O + L-methionine + Oxidized thioredoxin  (cytosol)
   Genes: SAG0345_RS113315

9. Methionine Adenosyltransferase, EC 2.5.1.6
   ATP + H2O + L-methionine => S-Adenosyl-L-methionine + phosphate + Diphosphate  (cytosol)
   Genes: SAG0345_RS118065

10. Methyltransferase, EC 2.1.1.-
   5 Methyltetrahydropteroyltri L glutamate + S-Adenosyl-L-homocysteine + H+ <=> S-Adenosyl-L-methionine + Tetrahydropteroyltri L glutamate  (cytosol)
   Genes: SAG0345_RS111700 or WP_000241563.1

11. S-adenosyl-L-methionine:S-adenosyl-L-methionine 3-amino-3-carboxypropyltransferase
   3 S-Adenosyl-L-methionine <=> 3 5-Methylthioadenosine + 4 H+ + Nicotianamine  (cytosol)
   Genes: SAG0345_RS119815

12. homocysteine S-methyltransferase, EC 2.1.1.10
   S-Adenosyl-L-methionine + L-homocysteine => S-Adenosyl-L-homocysteine + H+ + L-methionine  (cytosol)
   Genes: 1154936.3.46.peg

13. Adenosylhomocysteinase, EC 3.3.1.1
   S-Adenosyl-L-homocysteine + H2O <=> Adenosine + L-homocysteine  (cytosol)
   Genes: SAG0345_RS113975 or WP_000128167.1 or WP_000158743.1

14. Cystathionine Beta-Synthase, EC 4.2.1.22
   L-homocysteine + L-serine => L-cystathionine + H2O  (cytosol)
   Genes: 1154936.3.116_5.peg

15. cystathionine b-lyase, EC 4.4.1.8
   L-cystathionine + H2O => L-homocysteine + Ammonium + Pyruvate  (cytosol)
   Genes: 1154936.3.83_18.peg

16. Homocysteine Methyltransferase, EC 2.1.1.10
   L-homocysteine + S-Methyl-L-methionine => H+ + 2 L-methionine  (cytosol)
   Genes: SAG0345_RS120125 or WP_000532330.1

17. 5-MethyltetrahydrofolateL-homocysteine S-methyltransferase, EC 2.1.1.13
   5-Methyltetrahydrofolate + L-homocysteine <=> H+ + L-methionine + 5,6,7,8-Tetrahydrofolate  (cytosol)

18. 5 methyltetrahydropteroyltriglutamate homocysteine S methyltransferase, EC 2.1.1.14
   5 Methyltetrahydropteroyltri L glutamate + L-homocysteine => L-methionine + Tetrahydropteroyltri L glutamate  (cytosol)
   Genes: 1154936.3.1786_18.peg

19. S-adenosylhomocysteine nucleosidase reversible, EC 3.2.2.9
   S-Adenosyl-L-homocysteine + H2O <=> Adenine + S-Ribosyl-L-homocysteine  (cytosol)
   Genes: SAG0345_RS113425 and SAG0345_RS113425

20. S-ribosylhomocysteine cleavage enzyme, EC 4.4.1.21
   S-Ribosyl-L-homocysteine => 4,5-dihydroxy-2,3-pentanedione + L-homocysteine  (cytosol)
   Genes: WP_000159885.1 or SAG0345_RS119680

21. 3-Mercaptolactate:NAD+ Oxidoreductase, EC 1.1.1.27
   3-Mercaptolactate + NAD+ <=> H+ + 3-mercaptopyruvate + NADH  (cytosol)
   Genes: SAG0345_RS110660 or WP_000197051.1 or SAG0345_RS114555 or QOR44_RS04470 [WP_000127487.1]

22. 3-Mercaptopyruvate Sulfurtransferase, EC 2.8.1.2
   hydrogen cyanide + 3-mercaptopyruvate => H+ + Pyruvate + thiocyanate  (cytosol)
   Genes: SAG0345_RS112370 or WP_000009965.1

23. Serine acetyltransferase (EC 2.3.1.30)
   Acetyl-CoA + L-serine => O-Acetyl-L-serine + CoA  (cytosol)
   Genes: 1154936.3.934_1.peg

24. L-Serine Ammonia-Lyase Ec:4.3.1.17
   L-serine => Ammonium + Pyruvate  (cytosol)
   Genes: SAG0345_RS116375 and SAG0345_RS116380

Genes: SAG0345_RS111700, WP_000241563.1, SAG0345_RS113975, WP_000128167.1, WP_000158743.1, SAG0345_RS113425, SAG0345_RS119815, WP_000568323.1, SAG0345_RS119980, 1154936.3.116_5.peg, 1154936.3.83_18.peg, 1154936.3.46.peg, SAG0345_RS120125, WP_000532330.1, WP_000009965.1, SAG0345_RS112370, SAG0345_RS110660, WP_000197051.1, SAG0345_RS114555, QOR44_RS04470, SAG0345_RS118065, SAG0345_RS113315, 1154936.3.1786_18.peg, WP_000159885.1, SAG0345_RS119680, 1154936.3.934_1.peg, SAG0345_RS113190, gloA, SAG0345_RS116375, SAG0345_RS116380

Subsystem: Methionine and cysteine metabolism